One subsystem of miCZ_H (jdtibochab/sensitivityAnalysis), a genome-scale metabolic model of an organism or community that the file does not name: 13 reactions and 18 genes.

1. alanine aminotransferase, EC 2.6.1.2
   2-Oxoglutarate + L-Alanine ⇌ L-Glutamate + Pyruvate  (cytoplasm)
   Genes: maker_Scaffold_234-augustus-gene-0.195
   Note: Zhang et al. measured the effects of non-redox active Cd and Pb on the glutamate levels of Chlorella vulgaris and discovered they decreased. They suggest this is because glutamate was "likely utilized for alanine biosynthesis, where pyruvate reacts with Glu to form Ala and 2-oxoglutarate via alanine aminotransferase." Subcellular localization prediction methods indicate that this reaction most likely takes place in the cytoplasm. Gene matches in C. variabilis, C. reinhardtii, and C. subellipsoidea wer identified. Reaction from C. reinhardtii.

2. Sedoheptulose 1,7-bisphosphate D-glyceraldehyde-3-phosphate-lyase, EC 4.1.2.13
   Dihydroxyacetone phosphate + D-Erythrose 4-phosphate → Sedoheptulose 1,7-bisphosphate  (chloroplast)
   Genes: (genemark_Scaffold_470-abinit-gene-0.19) or (maker_Scaffold_1691-augustus-gene-0.8) or (maker_Scaffold_225-augustus-gene-0.192) or (maker_Scaffold_708-augustus-gene-0.104)
   Note: No references. Subcellular localization prediction methods and neighboring reactions indicate that the reaction most likely takes place in the chloroplast. Gene matches with C. subellipsoidea and C. reinhardtii were identified. Gene from C. reinhardtii.

3. sedoheptulose-bisphosphatase, EC 3.1.3.37
   H2O + Sedoheptulose 1,7-bisphosphate → Phosphate + Sedoheptulose 7-phosphate  (chloroplast)
   Genes: maker_Scaffold_106-snap-gene-0.69
   Note: No references. Subcellular localization prediction methods and neighboring reactions indicate that the reaction most likely takes place in the chloroplast. Gene matches with C. subellipsoidea and C. reinhardtii were identified. Gene from C. reinhardtii. Closed in the default model.

4. glyceraldehyde-3-phosphate dehydrogenase (NADP+) (phosphorylating), EC 1.2.1.13
   3-Phospho-D-glyceroyl phosphate + H+ + NADPH → D-glyceraldehyde 3-phosphate + NADP+ + Phosphate  (chloroplast)
   Genes: (genemark_Scaffold_1605-abinit-gene-0.9) or (maker_Scaffold_1250-snap-gene-0.71) or (maker_Scaffold_669-augustus-gene-0.32)
   Note: Matsumura-Kadota determines the NAD+-dependent and NADP+-dependent activities of glyceraldehyde-3-phosphate dehydrogenase in the chloroplasts of Chlorella vulgaris. Gene homology with C. fusca var. vacuolata and C. reinhartii was identified. Reaction from C. reinhardtii. Closed in the default model.

5. carbonate dehydratase (HCO3 equilibration reaction), irreversible, chloroplast, EC 4.2.1.1
   H+ + Bicarbonate → CO2 + H2O  (chloroplast)
   Genes: maker_Scaffold_1114-augustus-gene-0.44
   Note: Villarejo et al. determined that low external levels of CO2 induce synthesis or up-regulation of a carbonic anhydrase that is localized to the chloroplast, and a carbonic anhydrase that is localized to the cytoplasm. Shiraiwa et al. also determined that carbonic anhydrase activity is enhanced in low CO2 conditions. Shiraiwa et al. stated that carbonic anhydrase is synthesized in the cytoplasm in light conditions and is thereafter transported to the chloroplast. Subcellular localization prediction methods indicate that the reaction takes place in the cytoplasm and chloroplast. Gene matches with

6. carbonic anhydrase, EC 4.2.1.1
   H+ + Bicarbonate ⇌ CO2 + H2O  (cytoplasm)
   Genes: (maker_Scaffold_768-snap-gene-0.31) or (maker_Scaffold_418-augustus-gene-0.13)
   Note: Villarejo et al. determined that low external levels of CO2 induce synthesis or up-regulation of a carbonic anhydrase that is localized to the chloroplast, and a carbonic anhydrase that is localized to the cytoplasm. Shiraiwa et al. also determined that carbonic anhydrase activity is enhanced in low CO2 conditions. Shiraiwa et al. stated that carbonic anhydrase is synthesized in the cytoplasm in light conditions and is thereafter transported to the chloroplast. Subcellular localization prediction methods indicate that the reaction takes place in the cytoplasm and chloroplast. Gene matches with

7. carbonate dehydratase (HCO3 equilibration reaction), irreversible, mitochondrial, EC 4.2.1.1
   H+ + Bicarbonate ⇌ CO2 + H2O  (mitochondria)
   Genes: maker_Scaffold_1694-augustus-gene-0.45
   Note: Villarejo et al. determined that low external levels of CO2 induce synthesis or up-regulation of a carbonic anhydrase that is localized to the chloroplast, and a carbonic anhydrase that is localized to the cytoplasm. Shiraiwa et al. also determined that carbonic anhydrase activity is enhanced in low CO2 conditions. Shiraiwa et al. stated that carbonic anhydrase is synthesized in the cytoplasm in light conditions and is thereafter transported to the chloroplast. Subcellular localization prediction methods indicate that the reaction takes place in the cytoplasm and chloroplast. Gene matches with

8. malate dehydrogenase (NADP+), EC 1.1.1.82
   H+ + NADPH + Oxaloacetate → L-Malate + NADP+  (chloroplast)
   Genes: maker_Scaffold_1358-augustus-gene-0.13
   Note: Syrett et al. measured the activity of malate dehydrogenase and other enzymes of the glyoxylate cycle in C. vulgaris. Individual isozymes were not identified by Syrett et al. Ocheretina et al. measured NADP-dependent malate dehydrogenase from C. reinhardtii and multiple other plants. The NADP-dependent gene is not expressed in a dark environment. Gene homology with C. variabilis, C. subellipsoidea, and C. reinhardtii was identified. BLASTp results with characterized genes of closely-related species indicated the presence of the protein in the mitochondrion, chloroplast, and glyoxysome, as well Closed in the default model.

9. malate dehydrogenase (decarboxylating), EC 1.1.1.39
   L-Malate + NAD+ → CO2 + NADH + Pyruvate  (mitochondria)
   Genes: (maker_Scaffold_1114-augustus-gene-0.44) or (maker_Scaffold_768-snap-gene-0.31)
   Note: Syrett et al. measured the activity of malate dehydrogenase and other enzymes of the glyoxylate cycle in C. vulgaris. Individual isozymes were not identified by Syrett et al. Ocheretina et al. measured NADP-dependent malate dehydrogenase from C. reinhardtii and multiple other plants. The NADP-dependent gene is not expressed in a dark environment. Gene homology with C. variabilis, C. subellipsoidea, and C. reinhardtii was identified. BLASTp results with characterized genes of closely-related species indicated the presence of the protein in the mitochondrion, chloroplast, and glyoxysome, as well

10. phosphoenolpyruvate carboxylase, EC 4.1.1.31
   CO2 + H2O + Phosphoenolpyruvate → H+ + Oxaloacetate + Phosphate  (cytoplasm)
   Genes: (maker_Scaffold_1627-augustus-gene-0.14) or (maker_Scaffold_67-augustus-gene-0.82)
   Note: Kamiya et al. suggested that blue light increased activity of phosphoenolpyruvate carboxylase in the mitochondria and cytoplasm of Chlorella vulgaris. Grotjohann et al. identified and isolated two isozymes of phosphoenolpyruvate carboxylase in Chlorella kessleri, noting that PEP carboxylase is generally considered a cytosolic enzyme, but not confirming if this is true. Protein localization methods indicated the presence of the protein in either mitochondrion and/or cytoplasm. Gene matches with C. variabilis and C. subellipsoidea were identified. Reaction from C. reinhardtii.

11. pyruvate phosphate dikinase, EC 2.7.9.1
   ATP + Phosphate + Pyruvate → AMP + 2 H+ + Phosphoenolpyruvate + Diphosphate  (chloroplast)
   Genes: maker_Scaffold_936-snap-gene-0.67
   Note: No references. Subcellular localization prediction methods were unable to identify the localization of the reaction, but literature and neighboring reactions suggest that the reaction is localized to the Chloroplast. Gene matches with C. variabilis and C. reinhardtii were identified. Reaction from C. reinhartii. Closed in the default model.

12. phosphoribulokinase, EC 2.7.1.19
   ATP + D-Ribulose 5-phosphate → ADP + H+ + D-Ribulose 1,5-bisphosphate  (chloroplast)
   Genes: maker_Scaffold_1221-augustus-gene-0.35
   Note: Villarejo et al. determined that the presence of glucose increased the activity of phosphoribulokinase in Chlorella vulgaris. Subcellular localization prediction methods indicate that the reaction most likely takes place in the chloroplast. Gene matches with C. variabilis and C. reinhardtii were identified. Gene from C. reinhardtii. Closed in the default model.

13. ribulose-bisphosphate carboxylase, EC 4.1.1.39
   CO2 + H2O + D-Ribulose 1,5-bisphosphate → 2 3-Phospho-D-glycerate + 2 H+  (chloroplast) Closed in the default model.

Subsystem: Carbon fixation